One subsystem of Path2Models BMID000000141118, a genome-scale metabolic model of Rhodoferax ferrireducens (strain DSM 15236 / ATCC BAA-621 / T118): 4 reactions and 17 genes.
The model assigns no subsystems; reactions are grouped by the KEGG pathway of their KEGG reaction, so a group may be only a fragment of its pathway. Arrows are two-way because the pipeline did not curate directions.

reaction | equation | compartment | EC | gene rule | PMID
(R)-3-Hydroxybutanoate:NAD+ oxidoreductase | (R)-3-hydroxybutanoate + NAD(+) ⇌ H(+) + NADH(2-) + acetoacetate | intracellular | 1.1.1.30 | Rfer_2069 or Rfer_3285 or MetaCyc_GHU9_2089_MONOMER | -
(S)-3-hydroxy-3-methylglutaryl-CoA acetoacetate-lyase (acetyl-CoA-forming) | acetoacetate + acetyl-CoA(4-) ⇌ (3S)-3-hydroxy-3-methylglutaryl-CoA(5-) | intracellular | 4.1.3.4 | Rfer_3824 or Rfer_4199 | -
succinyl-CoA:acetoacetate CoA-transferase | acetoacetate + succinyl-CoA(5-) ⇌ acetoacetyl-CoA(4-) + succinate(2-) | intracellular | 2.8.3.5 | Rfer_2634 or Rfer_2635 | -
Acetyl-CoA:acetyl-CoA C-acetyltransferase | CoA + acetoacetyl-CoA(4-) ⇌ 2 acetyl-CoA(4-) | intracellular | 2.3.1.16, 2.3.1.9 | Rfer_0226 or Rfer_0272 or Rfer_1000 or Rfer_1871 or Rfer_2273 or Rfer_2385 or Rfer_2561 or Rfer_2753 or Rfer_3283 or Rfer_3839 | -

Subsystem: Synthesis and degradation of ketone bodies